One subsystem of GCA_014131695.1 (dienerlab/2026_strain_course), a genome-scale metabolic model of an organism or community that the file does not name: 3 reactions.

1. Acetate:CoA ligase (AMP-forming), EC 6.2.1.1
   ATP + CoA + Acetate => PPi + H+ + AMP + Acetyl-CoA  (cytosol)

2. ATP:acetate adenylyltransferase, EC 6.2.1.1
   ATP + Acetate => PPi + Acetyl adenylate  (cytosol)

3. acetyl adenylate:CoA acetyltransferase, EC 6.2.1.1
   CoA + Acetyl adenylate => H+ + AMP + Acetyl-CoA  (cytosol)

Subsystem: acetate conversion to acetyl-CoA